One subsystem of Lactobacillus crispatus 125-2-CHN (Tjmoutinho/Lactobacillus), a genome-scale metabolic model of Lactobacillus crispatus: 6 reactions and 4 genes.
The model file names no subsystems; reactions are grouped by the subsystem or pathway that their identifiers have in BiGG, VMH, KEGG or MetaCyc, so a group may be only a fragment of its pathway.

reaction | equation | compartment | EC | gene rule | PMID
D-erythrose 4-phosphate:NAD+ oxidoreductase | H2O + NAD + D-Erythrose4-phosphate → NADH + 2 H+ + 4-Phosphoerythronate | cytosol | 1.2.1.72 | 575595_._3_._peg_._267 | -
ATP:pyridoxal 5'-phosphotransferase | ATP + Pyridoxal ⇌ ADP + Pyridoxal phosphate + H+ | cytosol | 2.7.1.35 | 575595_._3_._peg_._319 or 575595_._3_._peg_._452 | -
O-Phospho-4-hydroxy-L-threonine phospho-lyase (adding water) | H2O + 4-(Phosphonooxy)-threonine → Phosphate + 4-Hydroxy-L-threonine | cytosol | 4.2.3.1 | 575595_._3_._peg_._454 | -
ATP:pyridoxine 5'-phosphotransferase | ATP + Pyridoxol ⇌ ADP + H+ + Pyridoxine phosphate | cytosol | 2.7.1.-, 2.7.1.35 | 575595_._3_._peg_._319 or 575595_._3_._peg_._452 | -
ATP:pyridoxal 5'-phosphotransferase | ATP + PM ⇌ ADP + H+ + Pyridoxamine phosphate | cytosol | 2.7.1.35 | 575595_._3_._peg_._319 or 575595_._3_._peg_._452 | -
Pyridoxal 5-phosphate synthase | L-Glutamine + Glyceraldehyde3-phosphate + D-Ribulose5-phosphate → 3 H2O + Phosphate + Pyridoxal phosphate + L-Glutamate + H+ | cytosol | - | - | -

Genes: 575595_._3_._peg_._267, 575595_._3_._peg_._319, 575595_._3_._peg_._452, 575595_._3_._peg_._454

Subsystem: Vitamin B6 metabolism